Galactose metabolism in Staphylococcus aureus subsp aureus VH60
Subsystem of AGORA2 Staphylococcus aureus subsp aureus VH60, a genome-scale metabolic model of Staphylococcus aureus subsp aureus VH60, version 2.01. It holds 9 reactions and 8 genes.

1. 6-phospho-beta-galactosidase (6PGALSZ), EC 3.2.1.85
   H2O + Lactose 6-phosphate ⇌ 6-Phospho-D-galactose + D-glucose  (cytosol)

2. 6-phospho-beta-galactosidase (6PGALSZ2i), EC 3.2.1.85
   H2O + Lactose 6-phosphate ⇌ 6-Phospho-D-galactose + beta D-glucose  (cytosol)
   Genes: B705_RS0102375

3. galactose-6-phosphate isomerase (GAL6PI), EC 5.3.1.26
   6-Phospho-D-galactose ⇌ D-Tagatose 6-phosphate  (cytosol)
   Genes: B705_RS15045 or B705_RS15040

4. Galactitol-1-phosphate dehydrogenase (GLTPD), EC 1.1.1.251
   Galactitol 1-phosphate + NAD+ ⇌ H+ + NADH + D-Tagatose 6-phosphate  (cytosol)
   Genes: B705_RS0108820

5. Galactokinase (GALK), EC 2.7.1.6
   ATP + D-Galactose → ADP + D-galactopyranose 1-phosphate + H+  (cytosol)

6. UDPglucose-Hexose-1-Phosphate Uridylyltransferase (UGLT), EC 2.7.7.12
   D-galactopyranose 1-phosphate + UDPglucose ⇌ D-Glucose 1-phosphate + UDP-D-galactose(2-)  (cytosol)

7. UTP-Glucose-1-Phosphate Uridylyltransferase (GALU), EC 2.7.7.9
   D-Glucose 1-phosphate + H+ + UTP ⇌ Diphosphate + UDPglucose  (cytosol)
   Genes: B705_RS0111430

8. UDPglucose 4-Epimerase (UDPG4E), EC 5.1.3.2
   UDPglucose ⇌ UDP-D-galactose(2-)  (cytosol)
   Genes: B705_RS0109420 or B705_RS0109250

9. Tagatose-bisphosphate aldolase (TGBPA), EC 4.1.2.40
   D-Tagatose 1,6-biphosphate ⇌ Dihydroxyacetone phosphate + Glyceraldehyde 3-phosphate  (cytosol)
   Genes: B705_RS0102390

Genes: B705_RS0102375, B705_RS15045, B705_RS15040, B705_RS0111430, B705_RS0108820, B705_RS0102390, B705_RS0109420, B705_RS0109250